Organism: Rattus norvegicus
Category: Metabolic

Summary:
A triglyceride (TG, triacylglycerol, TAG, or triacylglyceride) is an ester derived from glycerol and three fatty acids. Triglycerides are the main constituents of body fat in humans and other animals, as well as vegetable fat. They are also present in the blood to enable the bidirectional transference of adipose fat and blood glucose from the liver, and are a major component of human skin oils (Wikipedia). De novo biosynthesis of triglycerides is also known as the phosphatidic acid pathway, and it is mainly associated with the liver and adipose tissue. All membrane-localized enzymes are coloured dark green in the image. First, dihydroxyacetone phosphate (or glycerone phosphate) from glycolysis is used by the cytosolic enzyme glycerol-3-phosphate dehydrogenase [NAD(+)] to synthesize sn-glycerol 3-phosphate. Second, the mitochondrial outer membrane enzyme glycerol-3-phosphate acyltransferase esterifies an acyl-group to the sn-1 position of sn-glycerol 3-phosphate to form 1-acyl-sn-glycerol 3-phosphate (lysophosphatidic acid or LPA). The next three steps are localized to the endoplasmic reticulum membrane. The enzyme 1-acyl-sn-glycerol-3-phosphate acyltransferase converts LPA into phosphatidic acid (1,2-diacyl-sn-glycerol 3-phosphate) by esterifying an acyl-group to the sn-2 position of the glycerol backbone. Next, magnesium-dependent phosphatidate phosphatase catalyzes the conversion of phosphatidic acid into diacylglycerol. Last, the enzyme diacylglycerol O-acyltransferase synthesizes triacylglycerol from diacylglycerol and a fatty acyl-CoA.

Reactions:
1. NADH + Dihydroxyacetone phosphate + Hydrogen Ion => NAD + Glycerol 3-phosphate; catalysed by Glycerol-3-phosphate dehydrogenase [NAD(+)], cytoplasmic (Gpd1l)
2. Isoheneicosanoyl-CoA + Glycerol 3-phosphate => Coenzyme A + LPA(i-21:0/0:0); catalysed by Glycerol-3-phosphate acyltransferase 2, mitochondrial (Gpat2)
3. Transport: LPA(i-21:0/0:0) [Mitochondrial Outer Membrane] => LPA(i-21:0/0:0) [Endoplasmic Reticulum Membrane]
4. LPA(i-21:0/0:0) + Lauroyl-CoA => Coenzyme A + PA(i-21:0/12:0); catalysed by 1-acylglycerol-3-phosphate O-acyltransferase 1
5. Water + PA(i-21:0/12:0) => DG(i-21:0/12:0/0:0) + Phosphate; catalysed by Lipin 2
6. DG(i-21:0/12:0/0:0) + Isotridecanoyl-CoA => Coenzyme A + TG(i-21:0/12:0/i-13:0); catalysed by Diacylglycerol O-acyltransferase (Dgat1)

Linked pathways:
Glycolysis via Dihydroxyacetone phosphate

Proteins:
Glycerol-3-phosphate dehydrogenase [NAD(+)] (Gpd1l, D3ZAP9); Glycerol-3-phosphate acyltransferase 2, mitochondrial (Gpat2, D3ZI76); 1-acylglycerol-3-phosphate O-acyltransferase 1; Lipin 2; Diacylglycerol O-acyltransferase 1 (Dgat1, Q9ERM3)

Metabolites:
Coenzyme A; DG(i-21:0/12:0/0:0); Dihydroxyacetone phosphate; Glycerol 3-phosphate; Hydrogen Ion; Isoheneicosanoyl-CoA; Isotridecanoyl-CoA; LPA(i-21:0/0:0); Lauroyl-CoA; NAD; NADH; PA(i-21:0/12:0); Phosphate; TG(i-21:0/12:0/i-13:0); Water

Pathway: De Novo Triacylglycerol Biosynthesis TG(i-21:0/12:0/i-13:0) (SMP0107580, PW108621)